KBase model GCF_001267865.1: Glutathione metabolism
Organism: Enterococcus durans
4 reactions and 5 genes.
The model file names no subsystems; reactions are grouped by the subsystem or pathway that their identifiers have in BiGG, VMH, KEGG or MetaCyc, so a group may be only a fragment of its pathway.

1. L-cysteinylglycine dipeptidase, EC 3.4.11.1, 3.4.11.2, 3.4.11.23
   H2O + Cys-Gly <-> Glycine + L-Cysteine  (cytosol)
   Genes: LIU_RS05380 or LIU_RS05130 or LIU_RS12155

2. gamma-L-Glutamyl-L-cysteine:glycine ligase (ADP-forming), EC 6.3.2.3
   ATP + Glycine + gamma-Glutamylcysteine -> ADP + Phosphate + GSH + H+  (cytosol)
   Genes: LIU_RS00780

3. glutathione:NADP+ oxidoreductase, EC 1.6.4.2, 1.8.1.7
   NADP + 2 GSH <-> NADPH + H+ + Oxidized glutathione  (cytosol)
   Genes: LIU_RS01475

4. L-Glutamate:L-cysteine gamma-ligase (ADP-forming), EC 6.3.2.2
   ATP + L-Glutamate + L-Cysteine -> ADP + Phosphate + H+ + gamma-Glutamylcysteine  (cytosol)
   Genes: LIU_RS00780

Genes: LIU_RS00780, LIU_RS05380, LIU_RS05130, LIU_RS12155, LIU_RS01475